Lysine degradation - Francisella sp. LA112445
KEGG pathway frl00310
Organism: Francisella sp. LA112445 (Prokaryotes > Bacteria > other Gammaproteobacteria > Francisella)
Genes are placed on KEGG's reference pathway by orthology. The organism may not use every step.
Class: Metabolism > Amino acid metabolism

## Reactions
* 5-Oxopentanoate <=> Glutarate. 5-Oxopentanoate + NAD+ + H2O <=> Glutarate + NADH + H+ (R02401, EC 1.2.1.20). Catalysed by succinate-semialdehyde dehydrogenase / glutarate-semialdehyde dehydrogenase: FIP56_00585.
* L-Lysine <=> D-Lysine (R00460, EC 5.1.1.10). Catalysed by amino-acid racemase: FIP56_08320.
* L-2-Aminoadipate 6-semialdehyde <=> L-2-Aminoadipate (R13037). Catalysed by L-aminoadipate-semialdehyde dehydrogenase: FIP56_06105.
* [Dihydrolipoyllysine-residue succinyltransferase] S-glutaryldihydrolipoyllysine => Glutaryl-CoA. Glutaryl-CoA + Enzyme N6-(dihydrolipoyl)lysine <=> CoA + [Dihydrolipoyllysine-residue succinyltransferase] S-glutaryldihydrolipoyllysine (R02571, EC 2.3.1.61). Catalysed by 2-oxoglutarate dehydrogenase E2 component (dihydrolipoamide succinyltransferase): odhB (FIP56_09310).
* Enzyme N6-(dihydrolipoyl)lysine => Enzyme N6-(lipoyl)lysine. Enzyme N6-(dihydrolipoyl)lysine + NAD+ <=> Enzyme N6-(lipoyl)lysine + NADH + H+ (R07618, EC 1.8.1.4). Catalysed by dihydrolipoyl dehydrogenase: lpdA (FIP56_08510).
* L-Lysine => Cadaverine. L-Lysine <=> Cadaverine + CO2 (R00462, EC 4.1.1.18). Catalysed by lysine decarboxylase: ldcC (FIP56_08255).
